Glycerolipid metabolism in Rickettsia heilongjiangensis (strain ATCC VR-1524 / 054)
Subsystem of Path2Models BMID000000141438, a genome-scale metabolic model of Rickettsia heilongjiangensis (strain ATCC VR-1524 / 054). It holds 2 reactions and 2 genes.
The model assigns no subsystems; reactions are grouped by the KEGG pathway of their KEGG reaction, so a group may be only a fragment of its pathway. Arrows are two-way because the pipeline did not curate directions.

- a 1,2-diacylglycerol-3-phosphate + CoA <-> 1-acyl-sn-glycerol 3-phosphate + acyl-CoA in the intracellular. acyl-CoA:1-acyl-sn-glycerol-3-phosphate 2-O-acyltransferase (EC 2.3.1.51), encoded by Rh054_04185 or MetaCyc_GI4V_754_MONOMER. KEGG R02241.
- CoA + 1-acyl-sn-glycerol 3-phosphate <-> acyl-CoA + sn-glycerol 3-phosphate(2-) in the intracellular. acyl-CoA:sn-glycerol-3-phosphate 1-O-acyltransferase (EC 2.3.1.15), no gene assigned. KEGG R00851.